KBase model GCF_001267925.1: Exchange and demand reactions
Organism: Herbaspirillum hiltneri N3
108 reactions.

Boundary reactions, extracellular space, leaves the system: Gly-Gln; Amylotriose; BET; Gly-Cys; L-Aspartate; D-Mannitol; L-methionine R-oxide; Sulfoacetate; hexanesulfonate; Gly-Met; Taurine; Spermidine; Maltohexaose; L-Cysteate; gly-asp-L; Vitamin B12; N-Acetyl-D-glucosamine; Fumarate; D-Glucarate; Gly-Phe; Thyminose; Glycerol-3-phosphate; Isethionate; D-Methionine; Sorbitol; Hg2+; Sucrose; Maltose; Nitrite; MOPS; Ala-His; Uracil; Ursin; Cys-Gly; H2S2O3; L-Malate; L-Glutamine; Ala-Gln; L-Valine; Cd2+; Cbl; L-alanylglycine; Ala-Leu; BIOT; L-Methionine S-oxide; L-Glutamate; GLUM; L-Histidine; L-Arabinose; Pb; L-Methionine; CO2; Succinate; Vitamin B12r; Gly-Tyr; ala-L-asp-L; Gly-Leu; methanesulfonate; ala-L-glu-L; L-Lysine; Nitrate; gly-glu-L; met-L-ala-L; D-Mucic acid; Xylose; D-Galactonate; Aminoethanol; L-Leucine; 4-Hydroxy-benzylalcohol; D-Ribose; gly-pro-L; PPi; Putrescine; TRHL; L-Proline; ethanesulfonate; Salicin; L-Isoleucine; Dulcose; D-Mannose; L-Lactate; XAN; Nicotinamide ribonucleotide; HYXN; butanesulfonate; ala-L-Thr-L; gly-asn-L; D-Fructose.
Boundary reactions, extracellular space, both ways: Fe2+; Ca2+; O2; H+; Sulfate; Mn2+; Cl-; fe3; K+; Co2+; Phosphate; Cu2+; Zn2+; Mg; D-Glucose; NH3; Na+; H2O.
Boundary reactions, cytosol, leaves the system: Biomass; glycogen(n-1).